# Metabolic pathways - Leishmania mexicana (part 3 of 5)
KEGG pathway lmi01100
Organism: Leishmania mexicana (Eukaryotes > Protists > Euglenozoa > Kinetoplasts)
The steps and any description are KEGG's general ones. This genome's genes are matched to them by orthology.
Only part of this genome's gene assignments is listed here.

## Further reactions
* Octanoyl-[acp] + Malonyl-[acyl-carrier protein] <=> 3-Oxodecanoyl-[acp]. Octanoyl-[acp] + Malonyl-[acyl-carrier protein] <=> 3-Oxodecanoyl-[acp] + CO2 + Acyl-carrier protein (R04960, EC 2.3.1.179). Catalysed by 3-oxoacyl-[acyl-carrier-protein] synthase II: LMXM_32_2720.
* 3-Oxodecanoyl-[acp] <=> (3R)-3-Hydroxydecanoyl-[acyl-carrier protein]. (3R)-3-Hydroxydecanoyl-[acyl-carrier protein] + NADP+ <=> 3-Oxodecanoyl-[acp] + NADPH (R04534, EC 1.1.1.100). Catalysed by 3-oxoacyl-[acyl-carrier protein] reductase: LMXM_27_2440.
* trans-Dec-2-enoyl-[acp] <=> Decanoyl-[acp]. Decanoyl-[acp] + NAD+ <=> trans-Dec-2-enoyl-[acp] + NADH + H+ (R04961, EC 1.3.1.9). Catalysed by enoyl-[acyl-carrier protein] reductase II: LMXM_33_0610.
* Decanoyl-[acp] + Malonyl-[acyl-carrier protein] <=> 3-Oxododecanoyl-[acp]. Decanoyl-[acp] + Malonyl-[acyl-carrier protein] <=> 3-Oxododecanoyl-[acp] + CO2 + Acyl-carrier protein (R04963, EC 2.3.1.179). Catalysed by 3-oxoacyl-[acyl-carrier-protein] synthase II: LMXM_32_2720.
* 3-Oxododecanoyl-[acp] <=> (3R)-3-Hydroxydodecanoyl-[acyl-carrier protein]. (3R)-3-Hydroxydodecanoyl-[acyl-carrier protein] + NADP+ <=> 3-Oxododecanoyl-[acp] + NADPH + H+ (R04964, EC 1.1.1.100). Catalysed by 3-oxoacyl-[acyl-carrier protein] reductase: LMXM_27_2440.
* trans-Dodec-2-enoyl-[acp] <=> Dodecanoyl-[acyl-carrier protein]. Dodecanoyl-[acyl-carrier protein] + NAD+ <=> trans-Dodec-2-enoyl-[acp] + NADH + H+ (R04724, EC 1.3.1.9). Catalysed by enoyl-[acyl-carrier protein] reductase II: LMXM_33_0610.
* Dodecanoyl-[acyl-carrier protein] + Malonyl-[acyl-carrier protein] <=> 3-Oxotetradecanoyl-[acp]. Dodecanoyl-[acyl-carrier protein] + Malonyl-[acyl-carrier protein] <=> 3-Oxotetradecanoyl-[acp] + CO2 + Acyl-carrier protein (R04726, EC 2.3.1.179). Catalysed by 3-oxoacyl-[acyl-carrier-protein] synthase II: LMXM_32_2720.
* 3-Oxotetradecanoyl-[acp] <=> (3R)-3-Hydroxytetradecanoyl-[acyl-carrier protein]. (3R)-3-Hydroxytetradecanoyl-[acyl-carrier protein] + NADP+ <=> 3-Oxotetradecanoyl-[acp] + NADPH + H+ (R04566, EC 1.1.1.100). Catalysed by 3-oxoacyl-[acyl-carrier protein] reductase: LMXM_27_2440.
* trans-Tetradec-2-enoyl-[acp] <=> Tetradecanoyl-[acp]. Tetradecanoyl-[acp] + NAD+ <=> trans-Tetradec-2-enoyl-[acp] + NADH + H+ (R04966, EC 1.3.1.9). Catalysed by enoyl-[acyl-carrier protein] reductase II: LMXM_33_0610.
* Tetradecanoyl-[acp] + Malonyl-[acyl-carrier protein] <=> 3-Oxohexadecanoyl-[acp]. Tetradecanoyl-[acp] + Malonyl-[acyl-carrier protein] <=> 3-Oxohexadecanoyl-[acp] + CO2 + Acyl-carrier protein (R04968, EC 2.3.1.179). Catalysed by 3-oxoacyl-[acyl-carrier-protein] synthase II: LMXM_32_2720.
* 3-Oxohexadecanoyl-[acp] <=> (3R)-3-Hydroxypalmitoyl-[acyl-carrier protein]. (3R)-3-Hydroxypalmitoyl-[acyl-carrier protein] + NADP+ <=> 3-Oxohexadecanoyl-[acp] + NADPH + H+ (R04543, EC 1.1.1.100). Catalysed by 3-oxoacyl-[acyl-carrier protein] reductase: LMXM_27_2440.
* trans-Hexadec-2-enoyl-[acp] <=> Hexadecanoyl-[acp]. Hexadecanoyl-[acp] + NAD+ <=> trans-Hexadec-2-enoyl-[acp] + NADH + H+ (R04969, EC 1.3.1.9). Catalysed by enoyl-[acyl-carrier protein] reductase II: LMXM_33_0610.
* Cycloartenol <=> 24-Methylidenecycloartanol. Cycloartenol + S-Adenosyl-L-methionine <=> 24-Methylidenecycloartanol + S-Adenosyl-L-homocysteine (R07481, EC 2.1.1.41). Catalysed by sterol 24-C-methyltransferase: LMXM_36_2380, LMXM_36_2390.
* Obtusifoliol <=> 4alpha-Methyl-5alpha-ergosta-8,14,24(28)-trien-3beta-ol. Obtusifoliol + 3 [Reduced NADPH---hemoprotein reductase] + 3 Oxygen <=> 4alpha-Methyl-5alpha-ergosta-8,14,24(28)-trien-3beta-ol + Formate + 3 [Oxidized NADPH---hemoprotein reductase] + 4 H2O (R05731, EC 1.14.14.154). Catalysed by sterol 14alpha-demethylase: LMXM_11_1100.
* 4alpha-Methyl-5alpha-ergosta-8,14,24(28)-trien-3beta-ol <=> 4alpha-Methylfecosterol. 4alpha-Methyl-5alpha-ergosta-8,14,24(28)-trien-3beta-ol + NADPH + H+ <=> 4alpha-Methylfecosterol + NADP+ (R07483, EC 1.3.1.70). Catalysed by Delta14-sterol reductase: LMXM_31_2320.
* Delta7-Avenasterol <=> 5-Dehydroavenasterol. Delta7-Avenasterol + 2 Ferrocytochrome b5 + Oxygen + 2 H+ <=> 5-Dehydroavenasterol + 2 Ferricytochrome b5 + 2 H2O (R07486, EC 1.14.19.20). Catalysed by Delta7-sterol 5-desaturase: LMXM_23_1300.
* Acetyl-CoA <=> Malonyl-CoA. ATP + Acetyl-CoA + HCO3- <=> ADP + Orthophosphate + Malonyl-CoA (R00742, EC 6.4.1.2). Catalysed by acetyl-CoA carboxylase / biotin carboxylase 1: LMXM_30_2970.
* 3-Hydroxypropionyl-CoA <=> Propenoyl-CoA. 3-Hydroxypropionyl-CoA <=> Propenoyl-CoA + H2O (R03045, EC 4.2.1.17). Catalysed by enoyl-CoA hydratase: LMXM_08_29_2310.
* Lathosterol <=> 7-Dehydrocholesterol. Lathosterol + 2 Ferrocytochrome b5 + Oxygen + 2 H+ <=> 7-Dehydrocholesterol + 2 Ferricytochrome b5 + 2 H2O (R07215, EC 1.14.19.20). Catalysed by Delta7-sterol 5-desaturase: LMXM_23_1300.
* 3-Oxo-OPC8-CoA <=> OPC6-CoA. OPC6-CoA + Acetyl-CoA <=> CoA + 3-Oxo-OPC8-CoA (R07891, EC 2.3.1.16). Catalysed by acetyl-CoA acyltransferase: LMXM_23_0690, LMXM_30_1630, LMXM_30_1640.
* 3-Oxo-OPC6-CoA <=> OPC4-CoA. OPC4-CoA + Acetyl-CoA <=> CoA + 3-Oxo-OPC6-CoA (R07895, EC 2.3.1.16). Catalysed by acetyl-CoA acyltransferase: LMXM_23_0690, LMXM_30_1630, LMXM_30_1640.
* 3-Oxo-OPC4-CoA <=> (+)-7-Isojasmonic acid CoA. (+)-7-Isojasmonic acid CoA + Acetyl-CoA <=> CoA + 3-Oxo-OPC4-CoA (R07899, EC 2.3.1.16). Catalysed by acetyl-CoA acyltransferase: LMXM_23_0690, LMXM_30_1630, LMXM_30_1640.
* 4-Coumarate <=> p-Coumaroyl-CoA. ATP + 4-Coumarate + CoA <=> AMP + Diphosphate + p-Coumaroyl-CoA (R01616, EC 6.2.1.12). Catalysed by 4-coumarate--CoA ligase: LMXM_19_0985, LMXM_19_0995, LMXM_19_1005.
* (2S)-Ethylmalonyl-CoA <=> (2R)-Ethylmalonyl-CoA (R09979, EC 5.1.99.1). Catalysed by methylmalonyl-CoA/ethylmalonyl-CoA epimerase: LMXM_26_0020.
* 2-Oxoglutarate <=> L-Glutamate. L-Glutamate + NADP+ + H2O <=> 2-Oxoglutarate + Ammonia + NADPH + H+ (R00248, EC 1.4.1.4). Catalysed by glutamate dehydrogenase (NADP+): LMXM_28_2910.
* D-Erythrose 4-phosphate + Glycerone phosphate <=> Sedoheptulose 1,7-bisphosphate. Sedoheptulose 1,7-bisphosphate <=> Glycerone phosphate + D-Erythrose 4-phosphate (R01829, EC 4.1.2.13). Catalysed by fructose-bisphosphate aldolase, class I: LMXM_36_1260.
* 7,8-Dihydroneopterin 3'-triphosphate <=> 7,8-Dihydroneopterin. 7,8-Dihydroneopterin 3'-triphosphate + 3 H2O <=> 7,8-Dihydroneopterin + 3 Orthophosphate (R04620, EC 3.1.3.1). Catalysed by alkaline phosphatase D: LMXM_18_1030.
* Dihydropteroate <=> Dihydrofolate. ATP + Dihydropteroate + L-Glutamate <=> ADP + Orthophosphate + Dihydrofolate (R02237, EC 6.3.2.17). Catalysed by folylpolyglutamate synthase: LMXM_36_2610.
* Dihydrofolate <=> Tetrahydrofolate. Tetrahydrofolate + NAD+ <=> Dihydrofolate + NADH + H+ (R00936, EC 1.5.1.3). Catalysed by dihydrofolate reductase / thymidylate synthase: LMXM_06_0860.
* Dihydrofolate <=> Tetrahydrofolate. Tetrahydrofolate + NADP+ <=> Dihydrofolate + NADPH + H+ (R00939, EC 1.5.1.3). Catalysed by dihydrofolate reductase / thymidylate synthase: LMXM_06_0860.
* 1-(5'-Phosphoribosyl)-5-amino-4-(N-succinocarboxamide)-imidazole <=> 1-(5'-Phosphoribosyl)-5-amino-4-imidazolecarboxamide. 1-(5'-Phosphoribosyl)-5-amino-4-(N-succinocarboxamide)-imidazole <=> Fumarate + 1-(5'-Phosphoribosyl)-5-amino-4-imidazolecarboxamide (R04559, EC 4.3.2.2). Catalysed by adenylosuccinate lyase: LMXM_04_0460.
* 3-Methyl-2-oxobutanoic acid <=> L-Valine. L-Valine + 2-Oxoglutarate <=> 3-Methyl-2-oxobutanoic acid + L-Glutamate (R01214, EC 2.6.1.42). Catalysed by branched-chain amino acid aminotransferase: LMXM_27_2030, LMXM_27_2031, LMXM_27_2032.
* (S)-3-Methyl-2-oxopentanoic acid <=> L-Isoleucine. L-Isoleucine + 2-Oxoglutarate <=> (S)-3-Methyl-2-oxopentanoic acid + L-Glutamate (R02199, EC 2.6.1.42). Catalysed by branched-chain amino acid aminotransferase: LMXM_27_2030, LMXM_27_2031, LMXM_27_2032.
* 5-Oxopentanoate <=> Glutarate. 5-Oxopentanoate + NAD+ + H2O <=> Glutarate + NADH + H+ (R02401, EC 1.2.1.20). Catalysed by succinate-semialdehyde dehydrogenase / glutarate-semialdehyde dehydrogenase: LMXM_36_1760.
* L-Glutamate <=> L-Glutamyl-tRNA(Glu). tRNA(Glu) + L-Glutamate + ATP <=> L-Glutamyl-tRNA(Glu) + Diphosphate + AMP (R05578, EC 6.1.1.17). Catalysed by glutamyl-tRNA synthetase: LMXM_29_3240.
* Coproporphyrinogen III <=> Protoporphyrinogen IX. Coproporphyrinogen III + Oxygen <=> Protoporphyrinogen IX + 2 CO2 + 2 H2O (R03220, EC 1.3.3.3). Catalysed by coproporphyrinogen III oxidase: LMXM_06_1270.
* Protoporphyrinogen IX <=> Protoporphyrin. Protoporphyrinogen IX + 3 Quinone <=> Protoporphyrin + 3 Hydroquinone (R09489, EC 1.3.5.3). Catalysed by menaquinone-dependent protoporphyrinogen oxidase: LMXM_06_1280.
* Protoporphyrin <=> Heme. Protoporphyrin + Fe2+ <=> Heme + 2 H+ (R00310, EC 4.98.1.1). Catalysed by protoporphyrin/coproporphyrin ferrochelatase: LMXM_17_1460.
* Malonyl-[acp] methyl ester <=> 3-Ketoglutaryl-[acp] methyl ester. Malonyl-[acp] methyl ester + Malonyl-[acyl-carrier protein] <=> 3-Ketoglutaryl-[acp] methyl ester + CO2 + Acyl-carrier protein (R10115, EC 2.3.1.179). Catalysed by 3-oxoacyl-[acyl-carrier-protein] synthase II: LMXM_32_2720.
* 3-Ketoglutaryl-[acp] methyl ester <=> 3-Hydroxyglutaryl-[acp] methyl ester. 3-Ketoglutaryl-[acp] methyl ester + NADPH + H+ <=> 3-Hydroxyglutaryl-[acp] methyl ester + NADP+ (R10116, EC 1.1.1.100). Catalysed by 3-oxoacyl-[acyl-carrier protein] reductase: LMXM_27_2440.
* Glutaryl-[acp] methyl ester <=> 3-Ketopimeloyl-[acp] methyl ester. Glutaryl-[acp] methyl ester + Malonyl-[acyl-carrier protein] <=> 3-Ketopimeloyl-[acp] methyl ester + CO2 + Acyl-carrier protein (R10119, EC 2.3.1.179). Catalysed by 3-oxoacyl-[acyl-carrier-protein] synthase II: LMXM_32_2720.
* 3-Ketopimeloyl-[acp] methyl ester <=> 3-Hydroxypimeloyl-[acp] methyl ester. 3-Ketopimeloyl-[acp] methyl ester + NADPH + H+ <=> 3-Hydroxypimeloyl-[acp] methyl ester + NADP+ (R10120, EC 1.1.1.100). Catalysed by 3-oxoacyl-[acyl-carrier protein] reductase: LMXM_27_2440.
* Riboflavin <=> FMN. ATP + Riboflavin <=> ADP + FMN (R00549, EC 2.7.1.26). Catalysed by riboflavin kinase: LMXM_34_3160.
* FMN <=> FAD. ATP + FMN <=> Diphosphate + FAD (R00161, EC 2.7.7.2). Catalysed by FAD synthetase: LMXM_28_0270.
* 1-Phosphatidyl-D-myo-inositol <=> (GlcNAc)1 (Ino-P)1. UDP-N-acetyl-D-glucosamine + 1-Phosphatidyl-D-myo-inositol <=> UDP + G00143 (R05916, EC 2.4.1.198). Catalysed by phosphatidylinositol N-acetylglucosaminyltransferase subunit A: LMXM_32_1670; phosphatidylinositol N-acetylglucosaminyltransferase subunit C: LMXM_36_1710.
* (GlcNAc)1 (Ino-P)1 <=> (GlcN)1 (Ino-P)1. G00143 + H2O <=> G00144 + Acetate (R05917, EC 3.5.1.89). Catalysed by N-acetylglucosaminylphosphatidylinositol deacetylase: LMXM_09_0040.
* (GlcN)1 (Ino(acyl)-P)1 <=> (GlcN)1 (Ino(acyl)-P)1 (Man)1. Dolichyl phosphate D-mannose + G00145 <=> Dolichyl phosphate + G00146 (R05919, EC 2.4.1.-). Catalysed by GPI mannosyltransferase 1 subunit M: LMXM_29_2030.
* 2-Methoxy-6-all-trans-polyprenyl-1,4-benzoquinol <=> 5-Methoxy-2-methyl-3-(all-trans-polyprenyl)benzene-1,4-diol. S-Adenosyl-L-methionine + 2-Methoxy-6-all-trans-polyprenyl-1,4-benzoquinol <=> S-Adenosyl-L-homocysteine + 5-Methoxy-2-methyl-3-(all-trans-polyprenyl)benzene-1,4-diol (R09737, EC 2.1.1.201). Catalysed by 2-methoxy-6-polyprenyl-1,4-benzoquinol methylase: LMXM_36_5360.
* D-Glucuronate <=> L-Gulonate. L-Gulonate + NADP+ <=> D-Glucuronate + NADPH + H+ (R01481, EC 1.1.1.2). Catalysed by alcohol dehydrogenase (NADP+): LMXM_27_2410.
* D-Xylulose <=> D-Xylulose 5-phosphate. ATP + D-Xylulose <=> ADP + D-Xylulose 5-phosphate (R01639, EC 2.7.1.17). Catalysed by xylulokinase: LMXM_36_0260.
* 5-Carboxy-2-pentenoyl-CoA <=> (3S)-3-Hydroxyadipyl-CoA. 5-Carboxy-2-pentenoyl-CoA + H2O <=> (3S)-3-Hydroxyadipyl-CoA (R06942, EC 4.2.1.17). Catalysed by enoyl-CoA hydratase: LMXM_08_29_2310.
* (3S)-3-Hydroxyadipyl-CoA <=> 3-Oxoadipyl-CoA. (3S)-3-Hydroxyadipyl-CoA + NAD+ <=> 3-Oxoadipyl-CoA + NADH + H+ (R06941, EC 1.1.1.35). Catalysed by 3-hydroxyacyl-CoA dehydrogenase: LMXM_36_1140.
* 3-Oxoadipyl-CoA <=> Succinyl-CoA. Succinyl-CoA + Acetyl-CoA <=> CoA + 3-Oxoadipyl-CoA (R00829, EC 2.3.1.16). Catalysed by acetyl-CoA acyltransferase: LMXM_23_0690, LMXM_30_1630, LMXM_30_1640.
* Coproporphyrin III <=> Fe-coproporphyrin III. Fe-coproporphyrin III + 2 H+ <=> Coproporphyrin III + Fe2+ (R11329, EC 4.99.1.9). Catalysed by protoporphyrin/coproporphyrin ferrochelatase: LMXM_17_1460.
* 3-Hydroxy-L-kynurenine <=> 3-Hydroxyanthranilate. 3-Hydroxy-L-kynurenine + H2O <=> 3-Hydroxyanthranilate + L-Alanine (R02668, EC 3.7.1.3). Catalysed by kynureninase: LMXM_26_2240.
* Nicotinate D-ribonucleotide <=> Deamino-NAD+. ATP + Nicotinate D-ribonucleotide <=> Diphosphate + Deamino-NAD+ (R03005, EC 2.7.7.1, 2.7.7.18). Catalysed by nicotinamide mononucleotide adenylyltransferase: LMXM_17_1340.
* Deamino-NAD+ <=> NAD+. ATP + Deamino-NAD+ + L-Glutamine + H2O <=> AMP + Diphosphate + NAD+ + L-Glutamate (R00257, EC 6.3.5.1). Catalysed by NAD+ synthase (glutamine-hydrolysing): LMXM_31_1670.
* 3-Methoxy-4-hydroxy-5-polyprenylbenzoate <=> 2-Polyprenyl-6-methoxyphenol. 3-Methoxy-4-hydroxy-5-polyprenylbenzoate <=> 2-Polyprenyl-6-methoxyphenol + CO2 (R08772, EC 4.1.1.130). Catalysed by 4-hydroxy-3-methoxy-5-polyprenylbenzoate decarboxylase: LMXM_09_1430.
* 2-Polyprenyl-3-methyl-6-methoxy-1,4-benzoquinone <=> 2-Polyprenyl-3-methyl-5-hydroxy-6-methoxy-1,4-benzoquinone. 2-Polyprenyl-3-methyl-6-methoxy-1,4-benzoquinone + NADH + Oxygen <=> 2-Polyprenyl-3-methyl-5-hydroxy-6-methoxy-1,4-benzoquinone + NAD+ + H2O (R13408, EC 1.14.13.253). Catalysed by 3-demethoxyubiquinone 3-hydroxylase (NADH): LMXM_08_29_2350.
* D-Fructose 6-phosphate <=> D-Mannose 6-phosphate. D-Mannose 6-phosphate <=> D-Fructose 6-phosphate (R00772, EC 5.3.1.8). Catalysed by mannose-6-phosphate isomerase: LMXM_31_1580.
* N-Acetyl-L-citrulline <=> L-Citrulline. N-Acetyl-L-citrulline + H2O <=> Acetate + L-Citrulline (R09107, EC 3.5.1.16). Catalysed by acetylornithine deacetylase: LMXM_07_0270, LMXM_08_29_1570.
* L-Citrulline + L-Aspartate <=> N-(L-Arginino)succinate. ATP + L-Citrulline + L-Aspartate <=> AMP + Diphosphate + N-(L-Arginino)succinate (R01954, EC 6.3.4.5). Catalysed by argininosuccinate synthase: LMXM_23_0260.
* Acetate <=> Acetyl-CoA. ATP + Acetate + CoA <=> AMP + Diphosphate + Acetyl-CoA (R00235, EC 6.2.1.1). Catalysed by acetyl-CoA synthetase: LMXM_23_0540, LMXM_23_0710.
* L-Gulono-1,4-lactone <=> L-xylo-Hexulonolactone. L-Gulono-1,4-lactone + Oxygen <=> L-xylo-Hexulonolactone + Hydrogen peroxide (R03184, EC 1.1.3.8). Catalysed by L-gulonolactone oxidase: LMXM_17_1360.
* 5,10-Methylenetetrahydrofolate <=> 5-Methyltetrahydrofolate. 5-Methyltetrahydrofolate + NAD+ <=> 5,10-Methylenetetrahydrofolate + NADH + H+ (R07168, EC 1.5.1.20). Catalysed by methylenetetrahydrofolate reductase [NAD(P)H]: LMXM_36_6390.
* AMP <=> IMP. AMP + H2O <=> IMP + Ammonia (R00181, EC 3.5.4.6). Catalysed by AMP deaminase: LMXM_31_2550, LMXM_34_4800.
* Adenosine <=> Inosine. Adenosine + H2O <=> Inosine + Ammonia (R01560, EC 3.5.4.4). Catalysed by adenosine deaminase: LMXM_34_2160.
* 17alpha-Hydroxyprogesterone <=> 5alpha-Pregnan-17alpha-ol-3,20-dione. 5alpha-Pregnan-17alpha-ol-3,20-dione + NADP+ <=> 17alpha-Hydroxyprogesterone + NADPH + H+ (R13215, EC 1.3.1.22). Catalysed by 3-oxo-5-alpha-steroid 4-dehydrogenase 1: LMXM_17_1100.
* 2-trans,6-trans-Farnesal <=> Farnesoic acid. 2-trans,6-trans-Farnesal + NAD+ + H2O <=> Farnesoic acid + NADH + H+ (R08146, EC 1.2.1.3). Catalysed by aldehyde dehydrogenase (NAD+): LMXM_25_1120, LMXM_29_2900.
* L-Glutamine <=> Carbamoyl phosphate. 2 ATP + L-Glutamine + HCO3- + H2O <=> 2 ADP + Orthophosphate + L-Glutamate + Carbamoyl phosphate (R00575, EC 6.3.5.5). Catalysed by carbamoyl-phosphate synthase: LMXM_16_0590.
* Carbamoyl phosphate <=> N-Carbamoyl-L-aspartate. Carbamoyl phosphate + L-Aspartate <=> Orthophosphate + N-Carbamoyl-L-aspartate (R01397, EC 2.1.3.2). Catalysed by aspartate carbamoyltransferase catalytic subunit: LMXM_16_0540.
* N-Carbamoyl-L-aspartate <=> (S)-Dihydroorotate. (S)-Dihydroorotate + H2O <=> N-Carbamoyl-L-aspartate (R01993, EC 3.5.2.3). Catalysed by dihydroorotase: LMXM_16_0580.
* (S)-Dihydroorotate <=> Orotate. (S)-Dihydroorotate + Fumarate <=> Orotate + Succinate (R01867, EC 1.3.98.1). Catalysed by dihydroorotate dehydrogenase (fumarate): LMXM_16_0530.
* Orotate + 5-Phospho-alpha-D-ribose 1-diphosphate <=> Orotidine 5'-phosphate. Orotidine 5'-phosphate + Diphosphate <=> Orotate + 5-Phospho-alpha-D-ribose 1-diphosphate (R01870, EC 2.4.2.10). Catalysed by uridine monophosphate synthetase: LMXM_16_0550.
* Orotidine 5'-phosphate <=> UMP. Orotidine 5'-phosphate <=> UMP + CO2 (R00965, EC 4.1.1.23). Catalysed by uridine monophosphate synthetase: LMXM_16_0550.
* Ammonia <=> L-Glutamine. ATP + L-Glutamate + Ammonia <=> ADP + Orthophosphate + L-Glutamine (R00253, EC 6.3.1.2). Catalysed by glutamine synthetase: LMXM_06_0370.
* (2R)-3-Sulfolactate <=> 3-Sulfopyruvate. (2R)-3-Sulfolactate + NAD+ <=> 3-Sulfopyruvate + NADH + H+ (R07136, EC 1.1.1.37). Catalysed by malate dehydrogenase: LMXM_28_2860; malate dehydrogenase: LMXM_19_0710, LMXM_33_0130, LMXM_33_0140, LMXM_33_0150, LMXM_33_0160.
* N-Acetylornithine <=> L-Ornithine. N-Acetylornithine + H2O <=> Acetate + L-Ornithine (R00669, EC 3.5.1.16). Catalysed by acetylornithine deacetylase: LMXM_07_0270, LMXM_08_29_1570.
* L-Tyrosine <=> 3-(4-Hydroxyphenyl)pyruvate. L-Tyrosine + 2-Oxoglutarate <=> 3-(4-Hydroxyphenyl)pyruvate + L-Glutamate (R00734, EC 2.6.1.1, 2.6.1.5). Catalysed by tyrosine aminotransferase: LMXM_36_2360; aspartate aminotransferase, cytoplasmic: LMXM_34_0820; aspartate aminotransferase, mitochondrial: LMXM_24_0370.
* 3-Hydroxypropionyl-CoA <=> 3-Hydroxypropanoate. 3-Hydroxypropanoate + CoA <=> 3-Hydroxypropionyl-CoA + H2O (R03158, EC 3.1.2.4). Catalysed by 3-hydroxyisobutyryl-CoA hydrolase: LMXM_31_3680, LmxM_31_3650_1.
* O-Phospho-L-homoserine <=> L-Threonine. O-Phospho-L-homoserine + H2O <=> L-Threonine + Orthophosphate (R01466, EC 4.2.3.1). Catalysed by threonine synthase: LMXM_14_0350.
* 3-Aminopropanal <=> beta-Alanine. 3-Aminopropanal + NAD+ + H2O <=> beta-Alanine + NADH + H+ (R00904, EC 1.2.1.3). Catalysed by aldehyde dehydrogenase (NAD+): LMXM_25_1120, LMXM_29_2900.
* N-Acetyl-alpha-D-galactosamine 1-phosphate <=> UDP-N-acetyl-D-galactosamine. UTP + N-Acetyl-alpha-D-galactosamine 1-phosphate <=> Diphosphate + UDP-N-acetyl-D-galactosamine (R10183, EC 2.7.7.83). Catalysed by UDP-N-acetylglucosamine/UDP-N-acetylgalactosamine diphosphorylase: LMXM_32_2520.
* Testosterone <=> Dihydrotestosterone. Dihydrotestosterone + NADP+ <=> Testosterone + NADPH + H+ (R02497, EC 1.3.1.22). Catalysed by 3-oxo-5-alpha-steroid 4-dehydrogenase 1: LMXM_17_1100.
* Glycerone <=> Glycerone phosphate. ATP + Glycerone <=> ADP + Glycerone phosphate (R01011, EC 2.7.1.29). Catalysed by triose/dihydroxyacetone kinase / FAD-AMP lyase (cyclizing): LMXM_10_0420.
* N4-Acetylaminobutanal <=> 4-Acetamidobutanoate. N4-Acetylaminobutanal + NAD+ + H2O <=> 4-Acetamidobutanoate + NADH + H+ (R05050, EC 1.2.1.3). Catalysed by aldehyde dehydrogenase (NAD+): LMXM_25_1120, LMXM_29_2900.
* 2,5-Dioxopentanoate <=> 2-Oxoglutarate. 2,5-Dioxopentanoate + NADP+ + H2O <=> 2-Oxoglutarate + NADPH + H+ (R00264, EC 1.2.1.3). Catalysed by aldehyde dehydrogenase (NAD+): LMXM_25_1120, LMXM_29_2900.
* (S)-1-Pyrroline-5-carboxylate <=> L-Proline. L-Proline + NAD+ <=> (S)-1-Pyrroline-5-carboxylate + NADH + H+ (R01248, EC 1.5.1.2). Catalysed by pyrroline-5-carboxylate reductase: LMXM_13_1680.
* Guanine <=> Xanthine. Guanine + H2O <=> Xanthine + Ammonia (R01676, EC 3.5.4.3). Catalysed by guanine deaminase: LMXM_08_29_0867.
* 3-Phospho-D-glycerate <=> 3-Phosphonooxypyruvate. 3-Phospho-D-glycerate + NAD+ <=> 3-Phosphonooxypyruvate + NADH + H+ (R01513, EC 1.1.1.95). Catalysed by D-3-phosphoglycerate dehydrogenase / 2-oxoglutarate reductase: LMXM_03_0030.
* Phenylpyruvate <=> L-Phenylalanine. L-Phenylalanine + 2-Oxoglutarate <=> Phenylpyruvate + L-Glutamate (R00694, EC 2.6.1.1, 2.6.1.5). Catalysed by tyrosine aminotransferase: LMXM_36_2360; aspartate aminotransferase, cytoplasmic: LMXM_34_0820; aspartate aminotransferase, mitochondrial: LMXM_24_0370.
* Succinate semialdehyde <=> Succinate. Succinate semialdehyde + NAD+ + H2O <=> Succinate + NADH + H+ (R00713, EC 1.2.1.16). Catalysed by succinate-semialdehyde dehydrogenase / glutarate-semialdehyde dehydrogenase: LMXM_36_1760.
* Succinate semialdehyde <=> Succinate. Succinate semialdehyde + NADP+ + H2O <=> Succinate + NADPH + H+ (R00714, EC 1.2.1.16, 1.2.1.79). Catalysed by succinate-semialdehyde dehydrogenase / glutarate-semialdehyde dehydrogenase: LMXM_36_1760.
* 1-Acylglycerol <=> Glycerol. 1-Acylglycerol + H2O <=> Glycerol + Fatty acid (R01351, EC 3.1.1.23). Catalysed by acylglycerol lipase: LMXM_30_1140.
* D-Glucuronate 1-phosphate <=> UDP-glucuronate. UTP + D-Glucuronate 1-phosphate <=> Diphosphate + UDP-glucuronate (R01381, EC 2.7.7.64). Catalysed by UDP-sugar pyrophosphorylase: LMXM_17_1160.
* Sphingosine 1-phosphate <=> Ethanolamine phosphate. Sphingosine 1-phosphate <=> Ethanolamine phosphate + Hexadecenal (R06516, EC 4.1.2.27). Catalysed by sphinganine-1-phosphate aldolase: LMXM_29_2350.
* D-Glucose 1-phosphate <=> D-Glucose 6-phosphate (R08639, EC 5.4.2.2). Catalysed by phosphoglucomutase: LMXM_21_0640, LMXM_33_3780.
* beta-L-Arabinose 1-phosphate <=> UDP-L-arabinose. UTP + beta-L-Arabinose 1-phosphate <=> Diphosphate + UDP-L-arabinose (R03077, EC 2.7.7.64). Catalysed by UDP-sugar pyrophosphorylase: LMXM_17_1160.
* Hexadecanoic acid <=> Palmitoyl-CoA. ATP + Hexadecanoic acid + CoA <=> AMP + Palmitoyl-CoA + Diphosphate (R01280, EC 6.2.1.3). Catalysed by long-chain-fatty-acid---CoA ligase: LMXM_01_0470, LMXM_01_0490, LMXM_01_0500, LMXM_01_0520, LMXM_01_0530, LMXM_03_0230, LMXM_13_0420.
* Ubiquinone + NADH + H+ => Ubiquinol + NAD+. Ubiquinone + NADH + H+ + 4 H+ <=> Ubiquinol + NAD+ + 4 H+ (R11945, EC 7.1.1.2). Catalysed by NADH dehydrogenase (ubiquinone) Fe-S protein 1: LMXM_18_1480; NADH dehydrogenase (ubiquinone) Fe-S protein 7: LMXM_27_0740; NADH dehydrogenase (ubiquinone) flavoprotein 1: LMXM_05_0980; NADH dehydrogenase (ubiquinone) flavoprotein 2: LMXM_17_0270.
* Ubiquinone + Succinate <=> Ubiquinol + Fumarate (R13223, EC 1.3.5.1). Catalysed by succinate dehydrogenase (ubiquinone) flavoprotein subunit: LMXM_24_1630; succinate dehydrogenase (ubiquinone) iron-sulfur subunit: LMXM_15_0990.
* D-Ribose 5-phosphate <=> 5-Phospho-alpha-D-ribose 1-diphosphate. ATP + D-Ribose 5-phosphate <=> AMP + 5-Phospho-alpha-D-ribose 1-diphosphate (R01049, EC 2.7.6.1). Catalysed by ribose-phosphate pyrophosphokinase: LMXM_08_0510, LMXM_08_1130, LMXM_32_1930, LMXM_36_5390.
* (Glc)3 (GlcNAc)2 (Man)9 (PP-Dol)1 + Protein asparagine <=> Dolichyl diphosphate + (Glc)3 (GlcNAc)2 (Man)9 (Asn)1. Protein asparagine + G00008 <=> Dolichyl diphosphate + G00009 (R05976, EC 2.4.99.18). Catalysed by dolichyl-diphosphooligosaccharide---protein glycosyltransferase: LMXM_34_1130, LMXM_34_1140, LMXM_34_1150, LMXM_34_1160.
* 2-Oxoadipate <=> Glutaryl-CoA. 2-Oxoadipate + CoA + NAD+ <=> Glutaryl-CoA + CO2 + NADH + H+ (R01933, EC 1.2.1.-). Catalysed by dihydrolipoyl dehydrogenase: LMXM_08_29_1830, LMXM_30_2640, LMXM_30_2650, LMXM_31_3310; 2-oxoglutarate dehydrogenase E2 component (dihydrolipoamide succinyltransferase): LMXM_28_2420.
* Malonyl-[acyl-carrier protein] + Hexadecanoyl-[acp] <=> 3-Oxostearoyl-[acp]. Hexadecanoyl-[acp] + Malonyl-[acyl-carrier protein] <=> 3-Oxostearoyl-[acp] + Acyl-carrier protein + CO2 (R07762, EC 2.3.1.179, 2.3.1.199). Catalysed by 3-oxoacyl-[acyl-carrier-protein] synthase II: LMXM_32_2720; elongation of very long chain fatty acids protein 6: LMXM_14_0640, LMXM_14_0660, LMXM_14_0680, LMXM_14_0690, LMXM_14_0740.
* 3-Oxostearoyl-[acp] <=> (3R)-3-Hydroxyoctadecanoyl-[acyl-carrier protein]. 3-Oxostearoyl-[acp] + NADPH + H+ <=> (3R)-3-Hydroxyoctadecanoyl-[acyl-carrier protein] + NADP+ (R07763, EC 1.1.1.100). Catalysed by 3-oxoacyl-[acyl-carrier protein] reductase: LMXM_27_2440.
* (2E)-Octadecenoyl-[acp] <=> Octadecanoyl-[acyl-carrier protein]. (2E)-Octadecenoyl-[acp] + NADH + H+ <=> Octadecanoyl-[acyl-carrier protein] + NAD+ (R07765, EC 1.3.1.9). Catalysed by enoyl-[acyl-carrier protein] reductase II: LMXM_33_0610.
* Octanoic acid <=> [Lipoyl-carrier protein E2]-N6-octanoyl-L-lysine. ATP + Octanoic acid + Lipoyl-carrier protein E2 <=> [Lipoyl-carrier protein E2]-N6-octanoyl-L-lysine + AMP + Diphosphate (R12429, EC 6.3.1.20). Catalysed by lipoate---protein ligase: LMXM_07_1060.
* Acetyl-CoA <=> Malonyl-CoA. Malonyl-CoA <=> Acetyl-CoA + CO2 (R00233, EC 4.1.1.9). Catalysed by malonyl-CoA decarboxylase: LMXM_07_0730.
* Malonyl-CoA <=> Very-long-chain 3-oxoacyl-CoA. Very-long-chain acyl-CoA + Malonyl-CoA <=> Very-long-chain 3-oxoacyl-CoA + CO2 + CoA (R10825, EC 2.3.1.199). Catalysed by elongation of very long chain fatty acids protein 6: LMXM_14_0640, LMXM_14_0660, LMXM_14_0680, LMXM_14_0690, LMXM_14_0740; elongation of very long chain fatty acids protein 4: LMXM_31_1160.
* Acetoacetyl-CoA <=> Acetoacetate. Succinyl-CoA + Acetoacetate <=> Succinate + Acetoacetyl-CoA (R00410, EC 2.8.3.5). Catalysed by 3-oxoacid CoA-transferase: LMXM_29_1930, LMXM_29_1940, LMXM_32_2340.
* Episterol <=> 5,7,24(28)-Ergostatrienol. Episterol + 2 Ferrocytochrome b5 + Oxygen + 2 H+ <=> 5,7,24(28)-Ergostatrienol + 2 Ferricytochrome b5 + 2 H2O (R07505). Catalysed by Delta7-sterol 5-desaturase: LMXM_23_1300.
* Carnosine <=> beta-Alanyl-N(pi)-methyl-L-histidine. S-Adenosyl-L-methionine + Carnosine <=> S-Adenosyl-L-homocysteine + beta-Alanyl-N(pi)-methyl-L-histidine (R02144, EC 2.1.1.22). Catalysed by carnosine N-methyltransferase: LMXM_33_1020.
* Propanoyl-CoA <=> 2-Methylacetoacetyl-CoA. Propanoyl-CoA + Acetyl-CoA <=> CoA + 2-Methylacetoacetyl-CoA (R00927, EC 2.3.1.16). Catalysed by acetyl-CoA acyltransferase: LMXM_23_0690, LMXM_30_1630, LMXM_30_1640.
* Propanoyl-CoA <=> Enzyme N6-(S-propyldihydrolipoyl)lysine. Propanoyl-CoA + Enzyme N6-(dihydrolipoyl)lysine <=> CoA + Enzyme N6-(S-propyldihydrolipoyl)lysine (R10998, EC 2.3.1.168). Catalysed by 2-oxoisovalerate dehydrogenase E2 component (dihydrolipoyl transacylase): LMXM_05_0180.
* L-Glutamate <=> L-Glutamine. L-Glutamine + H2O <=> L-Glutamate + Ammonia (R00256, EC 6.3.5.5). Catalysed by carbamoyl-phosphate synthase: LMXM_16_0590.
* 2-Oxoglutaramate <=> 2-Oxoglutarate. 2-Oxoglutaramate + H2O <=> 2-Oxoglutarate + Ammonia (R00269, EC 3.5.1.3). Catalysed by omega-amidase: LMXM_26_2280.
* L-Glutamate <=> (S)-1-Pyrroline-5-carboxylate. (S)-1-Pyrroline-5-carboxylate + NAD+ + 2 H2O <=> L-Glutamate + NADH + H+ (R00707, EC 1.2.1.88). Catalysed by 1-pyrroline-5-carboxylate dehydrogenase: LMXM_03_0200.
* 2-Oxoglutarate <=> L-Glutamate. L-Glutamate + NAD+ + H2O <=> 2-Oxoglutarate + Ammonia + NADH + H+ (R00243, EC 1.4.1.2). Catalysed by glutamate dehydrogenase: LMXM_15_1010.
* (4R)-4-Hydroxy-2-oxoglutarate <=> L-erythro-4-Hydroxyglutamate. L-erythro-4-Hydroxyglutamate + 2-Oxoglutarate <=> (4R)-4-Hydroxy-2-oxoglutarate + L-Glutamate (R05052, EC 2.6.1.1). Catalysed by aspartate aminotransferase, cytoplasmic: LMXM_34_0820; aspartate aminotransferase, mitochondrial: LMXM_24_0370.
* L-erythro-4-Hydroxyglutamate <=> L-1-Pyrroline-3-hydroxy-5-carboxylate. L-1-Pyrroline-3-hydroxy-5-carboxylate + NAD+ + 2 H2O <=> L-erythro-4-Hydroxyglutamate + NADH + H+ (R04444, EC 1.2.1.88). Catalysed by 1-pyrroline-5-carboxylate dehydrogenase: LMXM_03_0200.
* L-erythro-4-Hydroxyglutamate <=> L-1-Pyrroline-3-hydroxy-5-carboxylate. L-1-Pyrroline-3-hydroxy-5-carboxylate + NADP+ + 2 H2O <=> L-erythro-4-Hydroxyglutamate + NADPH + H+ (R04445, EC 1.2.1.88). Catalysed by 1-pyrroline-5-carboxylate dehydrogenase: LMXM_03_0200.
* L-erythro-4-Hydroxyglutamate <=> L-4-Hydroxyglutamate semialdehyde. L-erythro-4-Hydroxyglutamate + NADH + H+ <=> L-4-Hydroxyglutamate semialdehyde + NAD+ + H2O (R05051, EC 1.2.1.88). Catalysed by 1-pyrroline-5-carboxylate dehydrogenase: LMXM_03_0200.
* Pyridoxine <=> Pyridoxine phosphate. ATP + Pyridoxine <=> ADP + Pyridoxine phosphate (R01909, EC 2.7.1.35). Catalysed by pyridoxine kinase: LMXM_29_1250.
* Glycine <=> L-Threonine. L-Threonine <=> Glycine + Acetaldehyde (R00751, EC 4.1.2.48). Catalysed by threonine aldolase: LMXM_01_0480.
* Acetate <=> Acetyl adenylate. ATP + Acetate <=> Diphosphate + Acetyl adenylate (R00316, EC 6.2.1.1). Catalysed by acetyl-CoA synthetase: LMXM_23_0540, LMXM_23_0710.
* Acetyl adenylate <=> Acetyl-CoA. Acetyl adenylate + CoA <=> AMP + Acetyl-CoA (R00236, EC 6.2.1.1). Catalysed by acetyl-CoA synthetase: LMXM_23_0540, LMXM_23_0710.
* Acetaldehyde <=> Acetate. Acetaldehyde + NAD+ + H2O <=> Acetate + NADH + H+ (R00710, EC 1.2.1.3). Catalysed by aldehyde dehydrogenase (NAD+): LMXM_25_1120, LMXM_29_2900.
